# 2-Oxocarboxylic acid metabolism - Listeria monocytogenes EGD (serotype 1/2a)
KEGG pathway lmod01210
Organism: Listeria monocytogenes EGD (serotype 1/2a) (Prokaryotes > Bacteria > Bacilli > Listeria)
Derived from the reference map by orthology, which does not show that the pathway is active here.
Class: Pathway map

[Valine/isoleucine biosynthesis, pyruvate => valine / 2-oxobutanoate => isoleucine (module M00019, complete in this genome)]
1. Pyruvate => (S)-2-Acetolactate. (S)-2-Acetolactate + CO2 <=> 2 Pyruvate (R00226, EC 2.2.1.6). Catalysed by acetolactate synthase I/II/III large subunit: ilvB (LMON_2055), alsS (LMON_2077); acetolactate synthase I/III small subunit: ilvH (LMON_2056).
2. (S)-2-Acetolactate <=> 3-Hydroxy-3-methyl-2-oxobutanoic acid (R05071, EC 1.1.1.86). Catalysed by ketol-acid reductoisomerase: ilvC (LMON_2057).
3. 3-Hydroxy-3-methyl-2-oxobutanoic acid => (R)-2,3-Dihydroxy-3-methylbutanoate. (R)-2,3-Dihydroxy-3-methylbutanoate + NADP+ <=> 3-Hydroxy-3-methyl-2-oxobutanoic acid + NADPH + H+ (R04440, EC 1.1.1.86). Catalysed by ketol-acid reductoisomerase: ilvC.
Alternative to steps 2-3: (S)-2-Acetolactate => (R)-2,3-Dihydroxy-3-methylbutanoate. (R)-2,3-Dihydroxy-3-methylbutanoate + NADP+ <=> (S)-2-Acetolactate + NADPH + H+ (R04439, EC 1.1.1.86). Catalysed by ketol-acid reductoisomerase: ilvC.
4. (R)-2,3-Dihydroxy-3-methylbutanoate => 3-Methyl-2-oxobutanoic acid. (R)-2,3-Dihydroxy-3-methylbutanoate <=> 3-Methyl-2-oxobutanoic acid + H2O (R04441, EC 4.2.1.9). Catalysed by dihydroxy-acid dehydratase: ilvD (LMON_2054).
5. 3-Methyl-2-oxobutanoic acid <=> L-Valine. L-Valine + 2-Oxoglutarate <=> 3-Methyl-2-oxobutanoic acid + L-Glutamate (R01214, EC 2.6.1.42). Catalysed by branched-chain amino acid aminotransferase: LMON_0987.
6. New starting compound: 2-Oxobutanoate => (S)-2-Aceto-2-hydroxybutanoate. Pyruvate + 2-Oxobutanoate <=> (S)-2-Aceto-2-hydroxybutanoate + CO2 (R08648, EC 2.2.1.6). Catalysed by acetolactate synthase I/II/III large subunit: ilvB, alsS; acetolactate synthase I/III small subunit: ilvH.
7. (S)-2-Aceto-2-hydroxybutanoate <=> (R)-3-Hydroxy-3-methyl-2-oxopentanoate (R05069, EC 1.1.1.86). Catalysed by ketol-acid reductoisomerase: ilvC.
8. (R)-3-Hydroxy-3-methyl-2-oxopentanoate => (R)-2,3-Dihydroxy-3-methylpentanoate. (R)-2,3-Dihydroxy-3-methylpentanoate + NADP+ <=> (R)-3-Hydroxy-3-methyl-2-oxopentanoate + NADPH + H+ (R05068, EC 1.1.1.86). Catalysed by ketol-acid reductoisomerase: ilvC.
9. (R)-2,3-Dihydroxy-3-methylpentanoate => (S)-3-Methyl-2-oxopentanoic acid. (R)-2,3-Dihydroxy-3-methylpentanoate <=> (S)-3-Methyl-2-oxopentanoic acid + H2O (R05070, EC 4.2.1.9). Catalysed by dihydroxy-acid dehydratase: ilvD.
10. (S)-3-Methyl-2-oxopentanoic acid <=> L-Isoleucine. L-Isoleucine + 2-Oxoglutarate <=> (S)-3-Methyl-2-oxopentanoic acid + L-Glutamate (R02199, EC 2.6.1.42). Catalysed by branched-chain amino acid aminotransferase: LMON_0987.

[Citrate cycle, first carbon oxidation, oxaloacetate => 2-oxoglutarate (module M00010, complete in this genome)]
1. Oxaloacetate + Acetyl-CoA => Citrate. Citrate + CoA <=> Acetyl-CoA + H2O + Oxaloacetate (R00351, EC 2.3.3.5). Catalysed by 2-methylcitrate synthase: citZ (LMON_1633).
2. Citrate => Isocitrate. Citrate <=> cis-Aconitate + H2O (R01325, EC 4.2.1.3). Catalysed by aconitate hydratase A / 2-methylisocitrate dehydratase: citB (LMON_1709). Then: Isocitrate <=> cis-Aconitate + H2O (R01900, EC 4.2.1.3). Catalysed by aconitate hydratase A / 2-methylisocitrate dehydratase: citB. Alternatively: Citrate <=> Isocitrate (R01324, EC 4.2.1.3). Catalysed by aconitate hydratase A / 2-methylisocitrate dehydratase: citB.
3. Isocitrate => 2-Oxoglutarate. Isocitrate + NADP+ <=> Oxalosuccinate + NADPH + H+ (R01899, EC 1.1.1.42). Catalysed by isocitrate dehydrogenase: citC (LMON_1632). Then: Oxalosuccinate <=> 2-Oxoglutarate + CO2 (R00268, EC 1.1.1.42). Catalysed by isocitrate dehydrogenase: citC. Alternatively: Isocitrate + NADP+ <=> 2-Oxoglutarate + CO2 + NADPH + H+ (R00267, EC 1.1.1.42). Catalysed by isocitrate dehydrogenase: citC.

[Ornithine biosynthesis, glutamate => ornithine (module M00028, complete in this genome)]
1. L-Glutamate => N-Acetyl-L-glutamate. Acetyl-CoA + L-Glutamate <=> CoA + N-Acetyl-L-glutamate (R00259, EC 2.3.1.1). Catalysed by glutamate N-acetyltransferase / amino-acid N-acetyltransferase: argJ (LMON_1657).
2. N-Acetyl-L-glutamate => N-Acetyl-L-glutamate 5-phosphate. ATP + N-Acetyl-L-glutamate <=> ADP + N-Acetyl-L-glutamate 5-phosphate (R02649, EC 2.7.2.8). Catalysed by acetylglutamate kinase: argB (LMON_1656).
3. N-Acetyl-L-glutamate 5-phosphate => N-Acetyl-L-glutamate 5-semialdehyde. N-Acetyl-L-glutamate 5-semialdehyde + Orthophosphate + NADP+ <=> N-Acetyl-L-glutamate 5-phosphate + NADPH + H+ (R03443, EC 1.2.1.38). Catalysed by N-acetyl-gamma-glutamyl-phosphate reductase: argC (LMON_1658).
4. N-Acetyl-L-glutamate 5-semialdehyde => N-Acetylornithine. N-Acetylornithine + 2-Oxoglutarate <=> N-Acetyl-L-glutamate 5-semialdehyde + L-Glutamate (R02283, EC 2.6.1.11). Catalysed by acetylornithine/N-succinyldiaminopimelate aminotransferase: argD (LMON_1655).
5. N-Acetylornithine => L-Ornithine. N-Acetylornithine + L-Glutamate <=> L-Ornithine + N-Acetyl-L-glutamate (R02282, EC 2.3.1.35). Catalysed by glutamate N-acetyltransferase / amino-acid N-acetyltransferase: argJ.

[Leucine biosynthesis, 2-oxoisovalerate => 2-oxoisocaproate (module M00432, complete in this genome)]
1. 3-Methyl-2-oxobutanoic acid + Acetyl-CoA => alpha-Isopropylmalate. alpha-Isopropylmalate + CoA <=> Acetyl-CoA + 3-Methyl-2-oxobutanoic acid + H2O (R01213, EC 2.3.3.13). Catalysed by 2-isopropylmalate synthase: leuA (LMON_2058).
2. alpha-Isopropylmalate => (2R,3S)-3-Isopropylmalate. alpha-Isopropylmalate <=> 2-Isopropylmaleate + H2O (R03968, EC 4.2.1.33). Catalysed by 3-isopropylmalate/(R)-2-methylmalate dehydratase large subunit: leuC (LMON_2060); 3-isopropylmalate/(R)-2-methylmalate dehydratase small subunit: leuD (LMON_2061). Then: (2R,3S)-3-Isopropylmalate <=> 2-Isopropylmaleate + H2O (R04001, EC 4.2.1.33). Catalysed by 3-isopropylmalate/(R)-2-methylmalate dehydratase large subunit: leuC; 3-isopropylmalate/(R)-2-methylmalate dehydratase small subunit: leuD.
3. (2R,3S)-3-Isopropylmalate => 4-Methyl-2-oxopentanoate. (2R,3S)-3-Isopropylmalate + NAD+ <=> (2S)-2-Isopropyl-3-oxosuccinate + NADH + H+ (R04426, EC 1.1.1.85). Catalysed by 3-isopropylmalate dehydrogenase: leuB (LMON_2059). Then: 4-Methyl-2-oxopentanoate + CO2 <=> (2S)-2-Isopropyl-3-oxosuccinate (R01652). Non-enzymatic.

[Pyruvate oxidation, pyruvate => acetyl-CoA (module M00307, complete in this genome)]
1. Pyruvate + Thiamin diphosphate => 2-(alpha-Hydroxyethyl)thiamine diphosphate. Pyruvate + Thiamin diphosphate <=> 2-(alpha-Hydroxyethyl)thiamine diphosphate + CO2 (R00014, EC 1.2.4.1, 2.2.1.6). Catalysed by pyruvate dehydrogenase E1 component subunit alpha: pdhA (LMON_1062); pyruvate dehydrogenase E1 component subunit beta: PdhB (LMON_1063); acetolactate synthase I/II/III large subunit: ilvB, alsS; acetolactate synthase I/III small subunit: ilvH.
2. 2-(alpha-Hydroxyethyl)thiamine diphosphate + Enzyme N6-(lipoyl)lysine <=> [Dihydrolipoyllysine-residue acetyltransferase] S-acetyldihydrolipoyllysine + Thiamin diphosphate (R03270, EC 1.2.4.1). Catalysed by pyruvate dehydrogenase E1 component subunit alpha: pdhA; pyruvate dehydrogenase E1 component subunit beta: PdhB.
3. [Dihydrolipoyllysine-residue acetyltransferase] S-acetyldihydrolipoyllysine => Acetyl-CoA + Enzyme N6-(dihydrolipoyl)lysine. Acetyl-CoA + Enzyme N6-(dihydrolipoyl)lysine <=> CoA + [Dihydrolipoyllysine-residue acetyltransferase] S-acetyldihydrolipoyllysine (R02569, EC 2.3.1.12). Catalysed by pyruvate dehydrogenase E2 component (dihydrolipoyllysine-residue acetyltransferase): pdhC (LMON_1064).
Alternative to steps 1-3: Pyruvate => Acetyl-CoA. Pyruvate + CoA + NAD+ <=> Acetyl-CoA + CO2 + NADH + H+ (R00209, EC 1.2.1.104). Catalysed by pyruvate dehydrogenase E1 component subunit alpha: pdhA; pyruvate dehydrogenase E1 component subunit beta: PdhB; dihydrolipoyl dehydrogenase: PdhD (LMON_1065), LMON_1434; pyruvate dehydrogenase E2 component (dihydrolipoyllysine-residue acetyltransferase): pdhC. Alternatively: 2 Reduced ferredoxin + Acetyl-CoA + CO2 + 2 H+ <=> 2 Oxidized ferredoxin + Pyruvate + CoA (R01196, EC 1.2.7.1). Catalysed by pyruvate-ferredoxin/flavodoxin oxidoreductase: nifJ (LMON_0831). Alternatively: Pyruvate + CoA + Oxidized flavodoxin <=> Acetyl-CoA + CO2 + Reduced flavodoxin (R10866, EC 1.2.8.1). Catalysed by pyruvate-ferredoxin/flavodoxin oxidoreductase: nifJ.
4. Enzyme N6-(dihydrolipoyl)lysine => Enzyme N6-(lipoyl)lysine. Enzyme N6-(dihydrolipoyl)lysine + NAD+ <=> Enzyme N6-(lipoyl)lysine + NADH + H+ (R07618, EC 1.8.1.4). Catalysed by dihydrolipoyl dehydrogenase: PdhD, LMON_1434.

[Isoleucine biosynthesis, pyruvate => 2-oxobutanoate (module M00535, partly present)]
1. Pyruvate => (R)-2-Methylmalate. Reaction R07399. No gene is listed for this step.
2. (R)-2-Methylmalate => 2-Methylmaleate. (R)-2-Methylmalate <=> 2-Methylmaleate + H2O (R03896, EC 4.2.1.35). Catalysed by 3-isopropylmalate/(R)-2-methylmalate dehydratase large subunit: leuC; 3-isopropylmalate/(R)-2-methylmalate dehydratase small subunit: leuD.
3. 2-Methylmaleate => D-erythro-3-Methylmalate. 2-Methylmaleate + H2O <=> D-erythro-3-Methylmalate (R03898, EC 4.2.1.35). Catalysed by 3-isopropylmalate/(R)-2-methylmalate dehydratase large subunit: leuC; 3-isopropylmalate/(R)-2-methylmalate dehydratase small subunit: leuD.
4. D-erythro-3-Methylmalate => 2-Oxobutanoate. 2-Oxobutanoate + CO2 + NADH + H+ <=> D-erythro-3-Methylmalate + NAD+ (R00994, EC 1.1.1.85). Catalysed by 3-isopropylmalate dehydrogenase: leuB.

[Further reactions]
4-Phospho-L-aspartate => L-Aspartate 4-semialdehyde. L-Aspartate 4-semialdehyde + Orthophosphate + NADP+ <=> 4-Phospho-L-aspartate + NADPH + H+ (R02291, EC 1.2.1.11). Catalysed by aspartate-semialdehyde dehydrogenase: LMON_1500.
Links 2-Oxoglutarate + L-Phenylalanine and L-Glutamate + Phenylpyruvate. L-Phenylalanine + 2-Oxoglutarate <=> Phenylpyruvate + L-Glutamate (R00694, EC 2.6.1.1). Catalysed by aspartate aminotransferase: aspB (LMON_1965).
Links 2-Oxoglutarate + L-Tyrosine and L-Glutamate + 3-(4-Hydroxyphenyl)pyruvate. L-Tyrosine + 2-Oxoglutarate <=> 3-(4-Hydroxyphenyl)pyruvate + L-Glutamate (R00734, EC 2.6.1.1). Catalysed by aspartate aminotransferase: aspB.
2-Oxoglutarate => Succinyl-CoA. 2-Oxoglutarate + CoA + NAD+ <=> Succinyl-CoA + CO2 + NADH + H+ (R08549, EC 1.2.1.105). Catalysed by dihydrolipoyl dehydrogenase: PdhD, LMON_1434.
2-Oxoadipate => Glutaryl-CoA. 2-Oxoadipate + CoA + NAD+ <=> Glutaryl-CoA + CO2 + NADH + H+ (R01933, EC 1.2.1.-). Catalysed by dihydrolipoyl dehydrogenase: PdhD, LMON_1434.
(S)-2-Acetolactate => (R)-Acetoin. (S)-2-Acetolactate <=> (R)-Acetoin + CO2 (R02948, EC 4.1.1.5). Catalysed by acetolactate decarboxylase: LMON_2063.
3-Methyl-2-oxobutanoic acid => 2-Methylpropanoyl-CoA. 3-Methyl-2-oxobutanoic acid + CoA + NAD+ <=> 2-Methylpropanoyl-CoA + CO2 + NADH + H+ (R01210, EC 1.2.1.25). Catalysed by 2-oxoisovalerate dehydrogenase E1 component subunit alpha: LMON_1435; 2-oxoisovalerate dehydrogenase E1 component subunit beta: LMON_1436; dihydrolipoyl dehydrogenase: PdhD, LMON_1434; 2-oxoisovalerate dehydrogenase E2 component (dihydrolipoyl transacylase): LMON_1437.
2-Oxobutanoate <=> (S)-2-Aminobutanoate. (S)-2-Aminobutanoate + 2-Oxoglutarate <=> 2-Oxobutanoate + L-Glutamate (R10991, EC 2.6.1.42). Catalysed by branched-chain amino acid aminotransferase: LMON_0987.
(S)-3-Methyl-2-oxopentanoic acid => (S)-2-Methylbutanoyl-CoA. (S)-3-Methyl-2-oxopentanoic acid + CoA + NAD+ <=> (S)-2-Methylbutanoyl-CoA + CO2 + NADH + H+ (R03171, EC 1.2.1.25). Catalysed by 2-oxoisovalerate dehydrogenase E1 component subunit alpha: LMON_1435; 2-oxoisovalerate dehydrogenase E1 component subunit beta: LMON_1436; dihydrolipoyl dehydrogenase: PdhD, LMON_1434; 2-oxoisovalerate dehydrogenase E2 component (dihydrolipoyl transacylase): LMON_1437.
Oxaloacetate <=> L-Aspartate. L-Aspartate + 2-Oxoglutarate <=> Oxaloacetate + L-Glutamate (R00355, EC 2.6.1.1). Catalysed by aspartate aminotransferase: aspB.
alpha-Isopropylmalate => (2R,3S)-3-Isopropylmalate. (2R,3S)-3-Isopropylmalate <=> alpha-Isopropylmalate (R10170, EC 4.2.1.33). Catalysed by 3-isopropylmalate/(R)-2-methylmalate dehydratase large subunit: leuC; 3-isopropylmalate/(R)-2-methylmalate dehydratase small subunit: leuD.
(2R,3S)-3-Isopropylmalate => 4-Methyl-2-oxopentanoate. (2R,3S)-3-Isopropylmalate + NAD+ <=> 4-Methyl-2-oxopentanoate + CO2 + NADH + H+ (R10052, EC 1.1.1.85). Catalysed by 3-isopropylmalate dehydrogenase: leuB.
4-Methyl-2-oxopentanoate <=> L-Leucine. L-Leucine + 2-Oxoglutarate <=> 4-Methyl-2-oxopentanoate + L-Glutamate (R01090, EC 2.6.1.42). Catalysed by branched-chain amino acid aminotransferase: LMON_0987.
4-Methyl-2-oxopentanoate => 3-Methylbutanoyl-CoA. 4-Methyl-2-oxopentanoate + CoA + NAD+ <=> 3-Methylbutanoyl-CoA + CO2 + NADH + H+ (R01651, EC 1.2.1.25). Catalysed by 2-oxoisovalerate dehydrogenase E1 component subunit alpha: LMON_1435; 2-oxoisovalerate dehydrogenase E1 component subunit beta: LMON_1436; dihydrolipoyl dehydrogenase: PdhD, LMON_1434; 2-oxoisovalerate dehydrogenase E2 component (dihydrolipoyl transacylase): LMON_1437.
2-(2'-Methylthio)ethylmalic acid <=> 3-(2'-Methylthio)ethylmalic acid (R08620, EC 4.2.1.170). Catalysed by 3-isopropylmalate/(R)-2-methylmalate dehydratase large subunit: leuC.
Links 2-Oxo-5-methylthiopentanoic acid and Homomethionine. 2-Oxo-5-methylthiopentanoic acid + L-Amino acid <=> Homomethionine + 2-Oxo acid (R08622, EC 2.6.1.-). Catalysed by branched-chain amino acid aminotransferase: LMON_0987.
2-(3'-Methylthio)propylmalic acid <=> 3-(3'-Methylthio)propylmalic acid (R08624, EC 4.2.1.170). Catalysed by 3-isopropylmalate/(R)-2-methylmalate dehydratase large subunit: leuC.
Links 2-Oxo-6-methylthiohexanoic acid and Dihomomethionine. 2-Oxo-6-methylthiohexanoic acid + L-Amino acid <=> Dihomomethionine + 2-Oxo acid (R08626, EC 2.6.1.-). Catalysed by branched-chain amino acid aminotransferase: LMON_0987.
2-(4'-Methylthio)butylmalic acid <=> 3-(4'-Methylthio)butylmalic acid (R08628, EC 4.2.1.170). Catalysed by 3-isopropylmalate/(R)-2-methylmalate dehydratase large subunit: leuC.
2-(5'-Methylthio)pentylmalic acid <=> 3-(5'-Methylthio)pentylmalic acid (R08634, EC 4.2.1.170). Catalysed by 3-isopropylmalate/(R)-2-methylmalate dehydratase large subunit: leuC.
2-(6'-Methylthio)hexylmalic acid <=> 3-(6'-Methylthio)hexylmalic acid (R08641, EC 4.2.1.170). Catalysed by 3-isopropylmalate/(R)-2-methylmalate dehydratase large subunit: leuC.
2-(7'-Methylthio)heptylmalic acid <=> 3-(7'-Methylthio)heptylmalic acid (R08645, EC 4.2.1.170). Catalysed by 3-isopropylmalate/(R)-2-methylmalate dehydratase large subunit: leuC.

[Modules complete in this genome]
Valine/isoleucine biosynthesis, pyruvate => valine / 2-oxobutanoate => isoleucine (M00019)
Ornithine biosynthesis, glutamate => ornithine (M00028)
Citrate cycle, first carbon oxidation, oxaloacetate => 2-oxoglutarate (M00010)
Leucine biosynthesis, 2-oxoisovalerate => 2-oxoisocaproate (M00432)
Pyruvate oxidation, pyruvate => acetyl-CoA (M00307)
